A KEGG organism pathway
Organism: Planococcus sp. PAMC 21323 (Prokaryotes > Bacteria > Bacilli > Planococcus)
Genes are placed on KEGG's reference pathway by orthology. The organism may not use every step.

Reaction sequence 1:
1. Chorismate <=> Isochorismate (R01717, EC 5.4.4.2). Catalysed by menaquinone-specific isochorismate synthase: Plano_0989.
2. Isochorismate => 2-Succinyl-5-enolpyruvyl-6-hydroxy-3-cyclohexene-1-carboxylate. Isochorismate + 2-Oxoglutarate <=> 2-Succinyl-5-enolpyruvyl-6-hydroxy-3-cyclohexene-1-carboxylate + CO2 (R08165, EC 2.2.1.9). Catalysed by 2-succinyl-5-enolpyruvyl-6-hydroxy-3-cyclohexene-1-carboxylate synthase: Plano_0990.
3. 2-Succinyl-5-enolpyruvyl-6-hydroxy-3-cyclohexene-1-carboxylate => (1R,6R)-6-Hydroxy-2-succinylcyclohexa-2,4-diene-1-carboxylate. 2-Succinyl-5-enolpyruvyl-6-hydroxy-3-cyclohexene-1-carboxylate <=> (1R,6R)-6-Hydroxy-2-succinylcyclohexa-2,4-diene-1-carboxylate + Pyruvate (R08166, EC 4.2.99.20). Catalysed by 2-succinyl-6-hydroxy-2,4-cyclohexadiene-1-carboxylate synthase: Plano_0991.
4. (1R,6R)-6-Hydroxy-2-succinylcyclohexa-2,4-diene-1-carboxylate => 2-Succinylbenzoate. 2-Succinylbenzoate + H2O <=> (1R,6R)-6-Hydroxy-2-succinylcyclohexa-2,4-diene-1-carboxylate (R04031, EC 4.2.1.113). Catalysed by o-succinylbenzoate synthase: Plano_0994.
5. 2-Succinylbenzoate => 2-Succinylbenzoyl-CoA. ATP + 2-Succinylbenzoate + CoA <=> AMP + Diphosphate + 2-Succinylbenzoyl-CoA (R04030, EC 6.2.1.26). Catalysed by o-succinylbenzoate---CoA ligase: Plano_0993.
6. 2-Succinylbenzoyl-CoA <=> 1,4-Dihydroxy-2-naphthoyl-CoA. 2-Succinylbenzoyl-CoA <=> 1,4-Dihydroxy-2-naphthoyl-CoA + H2O (R07263, EC 4.1.3.36). Catalysed by naphthoate synthase: Plano_0992.
7. 1,4-Dihydroxy-2-naphthoyl-CoA => 1,4-Dihydroxy-2-naphthoate. 1,4-Dihydroxy-2-naphthoyl-CoA + H2O <=> 1,4-Dihydroxy-2-naphthoate + CoA (R07262, EC 3.1.2.28). Catalysed by 1,4-dihydroxy-2-naphthoyl-CoA hydrolase: Plano_0231.
8. 1,4-Dihydroxy-2-naphthoate + all-trans-Polyprenyl diphosphate => Demethylmenaquinol. all-trans-Polyprenyl diphosphate + 1,4-Dihydroxy-2-naphthoate <=> Demethylmenaquinol + Diphosphate + CO2 (R10757, EC 2.5.1.74). Catalysed by 1,4-dihydroxy-2-naphthoate polyprenyltransferase: Plano_0988.
9. Demethylmenaquinol => Menaquinol. Demethylmenaquinol + S-Adenosyl-L-methionine <=> Menaquinol + S-Adenosyl-L-homocysteine (R09736, EC 2.1.1.163). Catalysed by demethylmenaquinone methyltransferase / 2-methoxy-6-polyprenyl-1,4-benzoquinol methylase: Plano_1787.

Further reactions:
  2-Methoxy-6-all-trans-polyprenyl-1,4-benzoquinol => 5-Methoxy-2-methyl-3-(all-trans-polyprenyl)benzene-1,4-diol. S-Adenosyl-L-methionine + 2-Methoxy-6-all-trans-polyprenyl-1,4-benzoquinol <=> S-Adenosyl-L-homocysteine + 5-Methoxy-2-methyl-3-(all-trans-polyprenyl)benzene-1,4-diol (R09737, EC 2.1.1.201). Catalysed by demethylmenaquinone methyltransferase / 2-methoxy-6-polyprenyl-1,4-benzoquinol methylase: Plano_1787.
  2-Polyprenyl-6-methoxy-1,4-benzoquinone + S-Adenosyl-L-methionine <=> 2-Polyprenyl-3-methyl-6-methoxy-1,4-benzoquinone + S-Adenosyl-L-homocysteine (R08774). Catalysed by demethylmenaquinone methyltransferase / 2-methoxy-6-polyprenyl-1,4-benzoquinol methylase: Plano_1787.

Compounds on the reference map, across all species:
L-Tyrosine; 4-Hydroxybenzoate; p-Coumaroyl-CoA; Chorismate; Geranyl diphosphate; Geranylgeranyl diphosphate; Ubiquinol; trans-Cinnamate; Homogentisate; 4-Coumarate; Menaquinone; Isochorismate; 3-(4-Hydroxyphenyl)pyruvate; Phylloquinone; alpha-Tocopherol; gamma-Tocopherol; 2-Succinylbenzoate; 4-Hydroxybenzoyl-CoA; 2-Succinylbenzoyl-CoA; Phylloquinol; 1,4-Dihydroxy-2-naphthoate; (R)-3-(4-Hydroxyphenyl)lactate; 4-(beta-D-Glucosyloxy)benzoate; all-trans-Nonaprenyl diphosphate; Phytyl diphosphate; 2-Polyprenylphenol; (1R,6R)-6-Hydroxy-2-succinylcyclohexa-2,4-diene-1-carboxylate; Menaquinol; all-trans-Polyprenyl diphosphate; 4-Hydroxy-3-polyprenylbenzoate; Vitamin K1 epoxide; Spirodilactone; Geranylhydroquinone; 2-Phytyl-1,4-naphthoquinone; delta-Tocopherol; beta-Tocopherol; alpha-Tocotrienol; beta-Tocotrienol; gamma-Tocotrienol; delta-Tocotrienol; 1,4-Dihydroxy-2-naphthoyl-CoA; 2-Methyl-6-phytylquinol; 2,3-Dimethyl-5-phytylquinol; 2-Succinyl-5-enolpyruvyl-6-hydroxy-3-cyclohexene-1-carboxylate; Plastoquinol-9; Futalosine; Dehypoxanthine futalosine; Cyclic dehypoxanthine futalosine; 1,4-Dihydroxy-6-naphthoate; Shikonin; 2-Polyprenyl-6-hydroxyphenol; 2-Polyprenyl-6-methoxyphenol; 3,4-Dihydroxy-5-polyprenylbenzoate; 3-Methoxy-4-hydroxy-5-polyprenylbenzoate; 2-Methyl-6-solanyl-1,4-benzoquinol; Geranyl-hydroxybenzoate; 3''-Hydroxy-geranylhydroquinone; Deoxyshikonin; Dihydroechinofuran; Dihydroshikonofuran; Demethylmenaquinol; 2-Methoxy-6-all-trans-polyprenyl-1,4-benzoquinol; 5-Methoxy-2-methyl-3-(all-trans-polyprenyl)benzene-1,4-diol; 2,3-Epoxymenaquinone; 6-Geranylgeranyl-2-methylbenzene-1,4-diol; 6-Geranylgeranyl-2,3-dimethylbenzene-1,4-diol; 3-[(1-Carboxyvinyl)oxy]benzoate; 6-Amino-6-deoxyfutalosine; Demethylphylloquinol; 3-Demethylubiquinol; 2-Carboxy-1,4-naphthoquinone

The pathway described above: Ubiquinone and other terpenoid-quinone biosynthesis - Planococcus sp. PAMC 21323
KEGG pathway pln00130
Class: Metabolism > Metabolism of cofactors and vitamins

Ubiquinone (UQ), also called coenzyme Q, and plastoquinone (PQ) are electron carriers in oxidative phosphorylation and photosynthesis, respectively. The quinoid nucleus of ubiquinone is derived from the shikimate pathway; 4-hydroxybenzoate is directly formed from chorismate in bacteria, while it can be formed from either chorismate or tyrosine in yeast. The following biosynthesis of terpenoid moiety involves reactions of prenylation, decarboxylation, and three hydroxylations alternating with three methylations. The order of these reactions are somewhat different between bacteria and yeast. Phylloquinone (vitamin K1), menaquinone (vitamin K2), and tocopherol (vitamin E) are fat-soluble vitamins. Phylloquinone is a compound present in all photosynthetic plants serving as a cofactor for photosystem I-mediated electron transport. Menaquinone is an obligatory component of the electron-transfer pathway in bacteria.

Modules complete in this genome:
  Menaquinone biosynthesis, chorismate (+ polyprenyl-PP) => menaquinol (M00116)

Related pathways:
  Oxidative phosphorylation; Phenylalanine, tyrosine and tryptophan biosynthesis; Terpenoid backbone biosynthesis
